blankName (saracardoso/Metabolic_Models): Drug metabolism (part 3 of 4)
Organism: Homo sapiens
572 reactions and 55 genes.

- 4-OH-midazolam-glucuronide [endoplasmic reticulum] -> 4-OH-midazolam-glucuronide [cytosol]. 4HMDGLUCitr, no gene assigned. Closed in the default model.
- H+ + NADPH + O2 + Midazolam -> H2O + NADP+ + 4-OH-midazolam in the endoplasmic reticulum. oxidation of midazolam to 4-OH-midazolam in hepatocytes (EC 1.14.13.-, 1.14.14.1), encoded by CYP3A5 or CYP3A4. PMID 8689807, 3196361, 8185679, 18256203, 17635335. Closed in the default model.
- 4-OH-midazolam [endoplasmic reticulum] -> 4-OH-midazolam [cytosol]. 4OHMDZitr, no gene assigned. Closed in the default model.
- 4-OH-midazolam [cytosol] -> 4-OH-midazolam [extracellular]. efflux of 4-OH-midazolam into hepatic vein, no gene assigned. PMID 18256203, 7199324. Closed in the default model.
- H+ + NADPH + O2 + triol metabolite of pravastatin -> 2 H2O + NADP+ + 3-keto-5,6,-dihydroxy-pravastatin in the endoplasmic reticulum. oxidation of triol metabolite to 3-keto-5,6,-dihydroxy-pravastatin in hepatocytes (EC 1.14.13.-), encoded by CYP3A4. PMID 9929499, 1680649, 9804052, 11192474. Closed in the default model.
- 3-keto-5,6,-dihydroxy-pravastatin [endoplasmic reticulum] -> 3-keto-5,6,-dihydroxy-pravastatin [cytosol]. 56DHPVSitr, no gene assigned. Closed in the default model.
- ATP [cytosol] + H2O [cytosol] + 3-keto-5,6,-dihydroxy-pravastatin [cytosol] -> ADP [cytosol] + H+ [cytosol] + Pi [cytosol] + 3-keto-5,6,-dihydroxy-pravastatin [extracellular]. efflux of 3-keto-5,6,-dihydroxy-pravastatin into bile, encoded by ABCC2 or ABCB11 or ABCG2. PMID 16714062, 17177112. Closed in the default model.
- 3-keto-5,6,-dihydroxy-pravastatin [cytosol] -> 3-keto-5,6,-dihydroxy-pravastatin [extracellular]. exit of 3-keto-5,6,-dihydroxy-pravastatin into hepatic vein, no gene assigned. PMID 1680649, 11192473, 9804052, 16714062, 18563955. Closed in the default model.
- UDP-glucuronate + 5-hydroxy-fluvastatin -> H+ + UDP + 5-hydroxy-fluvastatin-glucuronide in the endoplasmic reticulum. glucuronidation of 5-hydroxy-fluvastatin, no gene assigned. PMID 8104114. Closed in the default model.
- H+ + NADPH + O2 + fluvastatin -> H2O + NADP+ + 5-hydroxy-fluvastatin in the endoplasmic reticulum. oxidation of fluvastatin to 5-hydroxy-fluvastatin in hepatocytes (EC 1.14.13.-, 1.14.14.1), encoded by CYP2D6 or CYP2C9 or CYP2C8 or CYP3A4. PMID 10064574, 11368292, 8104114, 9804052. Closed in the default model.
- UDP-glucuronate + 5-hydroxy-fluvastatin -> H+ + UDP + 6-hydroxy-fluvastatin-glucuronide in the endoplasmic reticulum. glucuronidation of 6-hydroxy-fluvastatin, no gene assigned. PMID 8104114. Closed in the default model.
- 5-hydroxy-fluvastatin [endoplasmic reticulum] -> 5-hydroxy-fluvastatin [cytosol]. 5OHFVSitr, no gene assigned. Closed in the default model.
- ATP [cytosol] + H2O [cytosol] + 5-hydroxy-fluvastatin [cytosol] -> ADP [cytosol] + H+ [cytosol] + Pi [cytosol] + 5-hydroxy-fluvastatin [extracellular]. efflux of 5-hydroxy-fluvastatin into bile for excretion into faeces, no gene assigned. Closed in the default model.
- ATP [cytosol] + H2O [cytosol] + 6-alpha-OH-gliclazide [cytosol] -> ADP [cytosol] + H+ [cytosol] + Pi [cytosol] + 6-alpha-OH-gliclazide [extracellular]. excretion of 6-alpha-OH-gliclazide into bile, no gene assigned. PMID 1794262. Closed in the default model.
- H+ + NADPH + O2 + Gliclazide -> H2O + NADP+ + 6-alpha-OH-gliclazide in the endoplasmic reticulum. oxidation of gliclazide to 6-alpha-OH-gliclazide in hepatocytes, no gene assigned. PMID 18204476, 1794262, 17517049, 8825191, 3984386. Closed in the default model.
- 6-alpha-OH-gliclazide [endoplasmic reticulum] -> 6-alpha-OH-gliclazide [cytosol]. 6AHGLZitr, no gene assigned. Closed in the default model.
- 6-alpha-OH-gliclazide [cytosol] -> 6-alpha-OH-gliclazide [extracellular]. excretion of 6-alpha-OH-gliclazide into hepatic vein, no gene assigned. PMID 8825191. Closed in the default model.
- ATP [cytosol] + H2O [cytosol] + 6-beta-OH-gliclazide [cytosol] -> ADP [cytosol] + H+ [cytosol] + Pi [cytosol] + 6-beta-OH-gliclazide [extracellular]. excretion of 6-beta-OH-gliclazide into bile, no gene assigned. PMID 1794262. Closed in the default model.
- ATP [cytosol] + H2O [cytosol] + 6-beta-OH-gliclazide-glucuronide [cytosol] -> ADP [cytosol] + H+ [cytosol] + Pi [cytosol] + 6-beta-OH-gliclazide-glucuronide [extracellular]. excretion of 6-beta-OH-gliclazide-glucuronide into bile, no gene assigned. PMID 1794262. Closed in the default model.
- UDP-glucuronate + 6-beta-OH-gliclazide -> H+ + UDP + 6-beta-OH-gliclazide-glucuronide in the endoplasmic reticulum. glucuronidation of 6-beta-OH-gliclazide-glucuronide in hepatocytes, no gene assigned. PMID 3984386. Closed in the default model.
- 6-beta-OH-gliclazide-glucuronide [endoplasmic reticulum] -> 6-beta-OH-gliclazide-glucuronide [cytosol]. 6BHGLZGLCitr, no gene assigned. Closed in the default model.
- 6-beta-OH-gliclazide-glucuronide [cytosol] -> 6-beta-OH-gliclazide-glucuronide [extracellular]. excretion of 6-beta-OH-gliclazide-glucuronide into hepatic vein, no gene assigned. PMID 8825191. Closed in the default model.
- H+ + NADPH + O2 + Gliclazide -> H2O + NADP+ + 6-beta-OH-gliclazide in the endoplasmic reticulum. oxidation of gliclazide to 6-beta-OH-gliclazide in hepatocytes (EC 1.14.13.-, 1.14.14.1), encoded by CYP2D6 or CYP2C9 or CYP2C8 or CYP2C19. PMID 18204476, 1794262, 17517049, 8825191, 3984386. Closed in the default model.
- 6-beta-OH-gliclazide [endoplasmic reticulum] -> 6-beta-OH-gliclazide [cytosol]. 6BHGLZitr, no gene assigned. Closed in the default model.
- 6-beta-OH-gliclazide [cytosol] -> 6-beta-OH-gliclazide [extracellular]. excretion of 6-beta-OH-gliclazide into hepatic vein, no gene assigned. PMID 8825191. Closed in the default model.
- NADPH + 2 O2 + 6'-exomethylene-simvastatin-lactone form -> H2O2 + NADP+ + 6'-beta-carboxy-simvastatin-lactone form in the endoplasmic reticulum. oxidation of 6-exomethylene simvastatin to 6-beta-hydroxy carboxy simvastatin lactone form (EC 1.14.13.-, 1.14.14.1), encoded by CYP2D6 or CYP3A5 or CYP2C8 or CYP3A4. PMID 9321523, 9804052, 1976071, 1971563, 15998357, 9217719, 16388406. Closed in the default model.
- ATP [cytosol] + H2O [cytosol] + 6-epipravastatin [cytosol] -> ADP [cytosol] + H+ [cytosol] + Pi [cytosol] + 6-epipravastatin [extracellular]. efflux of 6-epipravastatin into bile, encoded by ABCC2 or ABCB11 or ABCG2. PMID 16714062, 17177112. Closed in the default model.
- HCO3- [cytosol] + 6-epipravastatin [extracellular] -> HCO3- [extracellular] + 6-epipravastatin [cytosol]. uptake of 6-epi-pravastatin by hepatocytes, encoded by SLCO1B1 or SLCO2B1. PMID 17177112. Closed in the default model.
- 6-epipravastatin [cytosol] -> 6-epipravastatin [extracellular]. 6-epi-pravastatin exit into portal blood, no gene assigned. PMID 11192473. Closed in the default model.
- pravastatin -> 6-epipravastatin in the cytosol. isomerization of pravastatin to 6-epi-pravastatin in hepatocytes, no gene assigned. PMID 9929499, 1680649, 11192473, 9804052. Closed in the default model.
- H+ + H2O + NADPH + O2 + 6'-exomethylene-simvastatin-lactone form -> H2O2 + NADP+ + 6'-beta-hydroxy-methyl-simvastatin-lactone form in the endoplasmic reticulum. oxidation of 6-exomethylene simvastatin to 6-beta-hydroxy methyl simvastatin (EC 1.14.13.-, 1.14.14.1), encoded by CYP2D6 or CYP3A5 or CYP2C8 or CYP3A4. PMID 9321523, 9804052, 1976071, 1971563, 15998357, 9217719, 16388406. Closed in the default model.
- H2O + 6'-beta-hydroxy simvastatin lactone -> H+ + 6'-beta-hydroxy simvastatin acid in the cytosol. conversion of 6-beta-hydroxy simvastatin lactone to acid form (EC 3.1.1.2), encoded by PON3. PMID 1976071, 9321523. Closed in the default model.
- ATP [cytosol] + H2O [cytosol] + 6'-beta-hydroxy simvastatin acid [cytosol] -> ADP [cytosol] + H+ [cytosol] + Pi [cytosol] + 6'-beta-hydroxy simvastatin acid [extracellular]. efflux of 6-beta-hydroxy simvastatin acid into bile, no gene assigned. Closed in the default model.
- H+ + NADPH + O2 + simvastatin lactone form -> H2O + NADP+ + 6'-beta-hydroxy simvastatin lactone in the endoplasmic reticulum. oxidation of simvastatin to 6-beta-hydroxy simvastatin (EC 1.14.13.-, 1.14.14.1), encoded by CYP2D6 or CYP3A5 or CYP2C8 or CYP3A4. PMID 9321523, 9804052, 1976071, 1971563, 15998357, 9217719, 16388406. Closed in the default model.
- 6'-beta-hydroxy simvastatin lactone [endoplasmic reticulum] -> 6'-beta-hydroxy simvastatin lactone [cytosol]. 6HSMVitr, no gene assigned. Closed in the default model.
- H+ + NADPH + O2 + simvastatin lactone form -> 2 H2O + NADP+ + 6'-exomethylene-simvastatin-lactone form in the endoplasmic reticulum. oxidation of simvastatin to 6-exomethylene lactone form (EC 1.14.13.-, 1.14.14.1), encoded by CYP2D6 or CYP3A5 or CYP2C8 or CYP3A4. PMID 9321523, 9804052, 1976071, 1971563, 15998357, 9217719, 16388406. Closed in the default model.
- H+ + NADPH + O2 + fluvastatin -> H2O + NADP+ + 6-hydroxy-fluvastatin in the endoplasmic reticulum. oxidation of fluvastatin to 6-hydroxy-fluvastatin in hepatocytes (EC 1.14.13.-), encoded by CYP2C9. PMID 10064574, 11368292, 8104114, 9804052. Closed in the default model.
- ATP [cytosol] + H2O [cytosol] + 7-alpha-OH-gliclazide [cytosol] -> ADP [cytosol] + H+ [cytosol] + Pi [cytosol] + 7-alpha-OH-gliclazide [extracellular]. excretion of 7-alpha-OH-gliclazide into bile, no gene assigned. PMID 1794262. Closed in the default model.
- H+ + NADPH + O2 + Gliclazide -> H2O + NADP+ + 7-alpha-OH-gliclazide in the endoplasmic reticulum. oxidation of gliclazide to 7-alpha-OH-gliclazide in hepatocytes, no gene assigned. PMID 18204476, 1794262, 17517049, 8825191, 3984386. Closed in the default model.
- 7-alpha-OH-gliclazide [endoplasmic reticulum] -> 7-alpha-OH-gliclazide [cytosol]. 7AHGLZitr, no gene assigned. Closed in the default model.
- 7-alpha-OH-gliclazide [cytosol] -> 7-alpha-OH-gliclazide [extracellular]. excretion of 7-alpha-OH-gliclazide into hepatic vein, no gene assigned. PMID 8825191. Closed in the default model.
- ATP [cytosol] + H2O [cytosol] + 7-beta-OH-gliclazide [cytosol] -> ADP [cytosol] + H+ [cytosol] + Pi [cytosol] + 7-beta-OH-gliclazide [extracellular]. excretion of 7-beta-OH-gliclazide into bile, no gene assigned. PMID 1794262. Closed in the default model.
- ATP [cytosol] + H2O [cytosol] + 7-beta-OH-gliclazide-glucuronide [cytosol] -> ADP [cytosol] + H+ [cytosol] + Pi [cytosol] + 7-beta-OH-gliclazide-glucuronide [extracellular]. excretion of 7-beta-OH-gliclazide-glucuronide into bile, no gene assigned. PMID 1794262. Closed in the default model.
- UDP-glucuronate + 7-beta-OH-gliclazide -> H+ + UDP + 7-beta-OH-gliclazide-glucuronide in the endoplasmic reticulum. glucuronidation of 7-beta-OH-gliclazide-glucuronide in hepatocytes, no gene assigned. PMID 3984386. Closed in the default model.
- 7-beta-OH-gliclazide-glucuronide [endoplasmic reticulum] -> 7-beta-OH-gliclazide-glucuronide [cytosol]. 7BHGLZGLCitr, no gene assigned. Closed in the default model.
- 7-beta-OH-gliclazide-glucuronide [cytosol] -> 7-beta-OH-gliclazide-glucuronide [extracellular]. excretion of 7-beta-OH-gliclazide-glucuronide into hepatic vein, no gene assigned. PMID 8825191. Closed in the default model.
- H+ + NADPH + O2 + Gliclazide -> H2O + NADP+ + 7-beta-OH-gliclazide in the endoplasmic reticulum. oxidation of gliclazide to 7-beta-OH-gliclazide in hepatocytes (EC 1.14.13.-, 1.14.14.1), encoded by CYP2C9 or CYP2C8 or CYP2C19. PMID 18204476, 1794262, 17517049, 8825191, 3984386. Closed in the default model.
- 7-beta-OH-gliclazide [endoplasmic reticulum] -> 7-beta-OH-gliclazide [cytosol]. 7BHGLZitr, no gene assigned. Closed in the default model.
- 7-beta-OH-gliclazide [cytosol] -> 7-beta-OH-gliclazide [extracellular]. excretion of 7-beta-OH-gliclazide into hepatic vein, no gene assigned. PMID 8825191. Closed in the default model.
- ATP [cytosol] + H2O [cytosol] + acetaminophen/paracetamol [cytosol] -> ADP [cytosol] + H+ [cytosol] + Pi [cytosol] + acetaminophen/paracetamol [extracellular]. efflux of acetaminophen by P-gp from the enterocytes into lumen (EC 3.6.3.44), encoded by ABCB1. PMID 16930294, 20955690. Closed in the default model.
- acetaminophen/paracetamol [extracellular] <-> acetaminophen/paracetamol [cytosol]. uptake of acetaminophen by enterocytes, no gene assigned. PMID 8165189, 34689.
- acetaminophen/paracetamol [cytosol] -> acetaminophen/paracetamol [endoplasmic reticulum]. ACMPitr, no gene assigned. Closed in the default model.
- UDP-glucuronate + acetaminophen/paracetamol -> H+ + UDP + Acetaminophen glucuronide in the endoplasmic reticulum. glucuronidation of acetaminophen in hepatocytes (EC 2.4.1.17), encoded by UGT1A6 or UGT1A9 or UGT1A1. PMID 11714888, 11215692. Closed in the default model.
- Acetaminophen glucuronide [endoplasmic reticulum] -> Acetaminophen glucuronide [cytosol]. ACMPGLUitr, no gene assigned. Closed in the default model.
- ATP [cytosol] + H2O [cytosol] + Acetaminophen glucuronide [cytosol] -> ADP [cytosol] + H+ [cytosol] + Pi [cytosol] + Acetaminophen glucuronide [extracellular]. efflux of acetaminophen-glucuronide-conjugate from enterocytes into portal blood, encoded by ABCC3. Closed in the default model.
- ATP [cytosol] + H2O [cytosol] + Acetaminophen glucuronide [extracellular] -> ADP [cytosol] + H+ [cytosol] + Pi [cytosol] + Acetaminophen glucuronide [cytosol]. uptake of acetaminophen-glucuronide-conjugate by the hepatocytes, encoded by ABCC3. Closed in the default model.
- H+ + NADPH + O2 + acetaminophen/paracetamol -> 2 H2O + NADP+ + NAPQI in the endoplasmic reticulum. NAPQIhr, no gene assigned. Closed in the default model.
- 5 H+ + 6 NADPH + O2 + SAM + NAPQI + PAPS -> 5 H2O + 6 NADP+ + SAH + thiomethyl-conjugate-acetaminophen + PAP in the endoplasmic reticulum. TMACMPhr, no gene assigned. Closed in the default model.
- PAP [endoplasmic reticulum] -> PAP [cytosol]. PAPitr, no gene assigned. Closed in the default model.
- UDP-glucuronate + thiomethyl-conjugate-acetaminophen -> H+ + UDP + glucuronide-thiomethyl-acetaminophen conjugate in the endoplasmic reticulum. glucuronidation of thiomethyl-acetaminophen conjugate in hepatocytes, no gene assigned. PMID 1026559. Closed in the default model.
- H+ + NADPH + O2 + thiomethyl-conjugate-acetaminophen -> H2O + NADP+ + thiomethyl-sulphoxide-conjugate-acetaminophen in the endoplasmic reticulum. formation of thiomethyl-sulphoxide-conjugate of acetaminophen in hepatocytes, no gene assigned. PMID 11215692. Closed in the default model.
- UDP-glucuronate + thiomethyl-sulphoxide-conjugate-acetaminophen -> H+ + UDP + thiomethyl-sulphoxide-acetaminophen-glucuronide in the endoplasmic reticulum. glucuronidation of thiomethyl-sulphoxide-conjugate of acetaminophen in hepatocytes, no gene assigned. PMID 1026559. Closed in the default model.
- thiomethyl-sulphoxide-conjugate-acetaminophen [endoplasmic reticulum] -> thiomethyl-sulphoxide-conjugate-acetaminophen [cytosol]. THSACMPitr, no gene assigned. Closed in the default model.
- thiomethyl-conjugate-acetaminophen [endoplasmic reticulum] -> thiomethyl-conjugate-acetaminophen [cytosol]. TMACMPitr, no gene assigned. Closed in the default model.
- ATP [cytosol] + H2O [cytosol] + acetaminophen/paracetamol [extracellular] -> ADP [cytosol] + H+ [cytosol] + Pi [cytosol] + acetaminophen/paracetamol [cytosol]. uptake of acetaminophen by the hepatocytes, encoded by ABCC3. Closed in the default model.
- acetaminophen-glutathione-conjugate [extracellular] -> acetaminophen-glutathione-conjugate [cytosol]. uptake of acetaminophen-glutathione-conjugate into the enterocytes, no gene assigned. PMID 533560. Closed in the default model.
- ATP [cytosol] + H2O [cytosol] + acetaminophen-glutathione-conjugate [cytosol] -> ADP [cytosol] + H+ [cytosol] + Pi [cytosol] + acetaminophen-glutathione-conjugate [extracellular]. efflux of acetaminophen-glutathione-conjugate from enterocytes into portal blood, encoded by ABCC3. Closed in the default model.
- ATP [cytosol] + H2O [cytosol] + acetaminophen-glutathione-conjugate [extracellular] -> ADP [cytosol] + H+ [cytosol] + Pi [cytosol] + acetaminophen-glutathione-conjugate [cytosol]. uptake of acetaminophen-glutathione-conjugate by the hepatocytes, encoded by ABCC3. Closed in the default model.
- acetaminophen-glutathione-conjugate [cytosol] -> acetaminophen-glutathione-conjugate [endoplasmic reticulum]. ACMPGLUTitr, no gene assigned. Closed in the default model.
- acetaminophen-glutathione-conjugate -> glutamate + cysteine-conjugate-acetaminophen + glycine in the endoplasmic reticulum. ACMPGLUTTRsc, no gene assigned. Closed in the default model.
- glycine [endoplasmic reticulum] -> glycine [cytosol]. GLYitr, no gene assigned. Closed in the default model.
- cysteine-conjugate-acetaminophen [endoplasmic reticulum] -> cysteine-conjugate-acetaminophen [cytosol]. CYSACMPitr, no gene assigned. Closed in the default model.
- acetyl-CoA + cysteine-conjugate-acetaminophen -> CoA + H+ + acetaminophen-mercapturate-conjugate/N-acetyl-cysteine-acetaminophen in the cytosol. acetylation of cysteine-conjugate-acetaminophen in hepatocytes, no gene assigned. PMID 11215692. Closed in the default model.
- ATP [cytosol] + H2O [cytosol] + acetaminophen-mercapturate-conjugate/N-acetyl-cysteine-acetaminophen [cytosol] -> ADP [cytosol] + H+ [cytosol] + Pi [cytosol] + acetaminophen-mercapturate-conjugate/N-acetyl-cysteine-acetaminophen [extracellular]. efflux of acetaminophen-mercapturate-conjugate from enterocytes into portal blood, encoded by ABCC3. Closed in the default model.
- ATP [cytosol] + H2O [cytosol] + acetaminophen-mercapturate-conjugate/N-acetyl-cysteine-acetaminophen [extracellular] -> ADP [cytosol] + H+ [cytosol] + Pi [cytosol] + acetaminophen-mercapturate-conjugate/N-acetyl-cysteine-acetaminophen [cytosol]. uptake of acetaminophen-mercapturate-conjugate by the hepatocytes, encoded by ABCC3. Closed in the default model.
- ATP [cytosol] + H2O [cytosol] + cysteine-conjugate-acetaminophen [cytosol] -> ADP [cytosol] + H+ [cytosol] + Pi [cytosol] + cysteine-conjugate-acetaminophen [extracellular]. efflux of cysteine-conjugate-acetaminophen into hepatic vein, no gene assigned. PMID 1026559, 11215692. Closed in the default model.
- H+ + NADPH + O2 + AM1 (cyclosporine) -> H2O + NADP+ + AM19 (cyclosporine) in the endoplasmic reticulum. alternative pathway for formation of AM19 from AM1 in hepatocytes (EC 1.14.13.-, 1.14.14.1), encoded by CYP3A5 or CYP3A4. PMID 8595701. Closed in the default model.
- AM19 (cyclosporine) [endoplasmic reticulum] -> AM19 (cyclosporine) [cytosol]. AM19CSitr, no gene assigned. Closed in the default model.
- ATP [cytosol] + H2O [cytosol] + AM19 (cyclosporine) [cytosol] -> ADP [cytosol] + H+ [cytosol] + Pi [cytosol] + AM19 (cyclosporine) [extracellular]. efflux of AM19-cyclosporine into bile, no gene assigned. PMID 8361996, 8595701, 3276417, 1788988. Closed in the default model.
- AM19 (cyclosporine) [cytosol] -> AM19 (cyclosporine) [extracellular]. efflux of AM19-cyclosporine into hepatic vein, no gene assigned. PMID 8361996, 8595701, 3276417, 1788988. Closed in the default model.
- H+ + NADPH + O2 + AM9 (cyclosporine) -> H2O + NADP+ + AM19 (cyclosporine) in the endoplasmic reticulum. oxidation of AM9 to AM19 (cyclosporine) in hepatocytes, no gene assigned. PMID 8361996, 2568911, 10503812. Closed in the default model.
- H+ + SAH + AM1A (cyclosporine) -> SAM + AM1A4N (cyclosporine) in the cytosol. demethylation of AM1A to AM1A4N in hepatocytes, no gene assigned. PMID 8361996, 2568911, 10503812. Closed in the default model.
- ATP [cytosol] + H2O [cytosol] + AM1A4N (cyclosporine) [cytosol] -> ADP [cytosol] + H+ [cytosol] + Pi [cytosol] + AM1A4N (cyclosporine) [extracellular]. efflux of AM1A4N-cyclosporine into bile, no gene assigned. PMID 1788988, 8361996, 8595701, 3276417. Closed in the default model.
- O2 + AM1c (cyclosporine) -> H+ + H2O + AM1Ac (cyclosporine) in the endoplasmic reticulum. oxidation of AM1c to AM1Ac in hepatocytes (alternative mechanism), no gene assigned. PMID 8595701, 8361996. Closed in the default model.
- NADPH + O2 + AM1AL (cyclosporine) -> H2O + NADP+ + AM1A (cyclosporine) in the endoplasmic reticulum. formation of AM1A-cyclosporine in hepatocytes, no gene assigned. PMID 8361996, 2568911, 10503812. Closed in the default model.
- AM1A (cyclosporine) [endoplasmic reticulum] -> AM1A (cyclosporine) [cytosol]. AM1ACSitr, no gene assigned. Closed in the default model.
- ATP [cytosol] + H2O [cytosol] + AM1A (cyclosporine) [cytosol] -> ADP [cytosol] + H+ [cytosol] + Pi [cytosol] + AM1A (cyclosporine) [extracellular]. efflux of AM1A-cyclosporine into bile, no gene assigned. PMID 8361996, 8595701, 3276417, 1788988. Closed in the default model.
- AM1A (cyclosporine) [cytosol] -> AM1A (cyclosporine) [extracellular]. efflux of AM1A (cyclosporine) into portal blood, no gene assigned. PMID 8849485, 1389941, 8361996, 8595701. Closed in the default model.
- NADP+ + AM1 (cyclosporine) -> H+ + NADPH + AM1AL (cyclosporine) in the cytosol. formation of AM1AL-cyclosporine in hepatocytes, no gene assigned. PMID 8361996, 2568911, 10503812. Closed in the default model.
- ATP [cytosol] + H2O [cytosol] + AM1AL (cyclosporine) [cytosol] -> ADP [cytosol] + H+ [cytosol] + Pi [cytosol] + AM1AL (cyclosporine) [extracellular]. efflux of AM1AL-cyclosporine into bile, no gene assigned. PMID 1788988, 8361996, 8595701, 3276417. Closed in the default model.
- AM1AL (cyclosporine) [cytosol] -> AM1AL (cyclosporine) [extracellular]. efflux of AM1AL (cyclosporine) into portal blood, no gene assigned. PMID 8849485, 1389941, 8361996, 8595701. Closed in the default model.
- AM1AL (cyclosporine) [cytosol] -> AM1AL (cyclosporine) [endoplasmic reticulum]. AM1ALCSitr, no gene assigned. Closed in the default model.
- H+ + SAH + AM1c9 (cyclosporine) -> SAM + AM1c4N9 (cyclosporine) in the cytosol. demethylation of AM1c9 to AM1c4N9 in hepatocytes (alternative mechanism), no gene assigned. PMID 8595701, 8361996. Closed in the default model.
- ATP [cytosol] + H2O [cytosol] + AM1c4N9 (cyclosporine) [cytosol] -> ADP [cytosol] + H+ [cytosol] + Pi [cytosol] + AM1c4N9 (cyclosporine) [extracellular]. efflux of AM1c4N9-cyclosporine into bile, no gene assigned. PMID 1788988, 8361996, 8595701, 3276417. Closed in the default model.
- H+ + NADPH + O2 + AM1c (cyclosporine) -> H2O + NADP+ + AM1c9 (cyclosporine) in the endoplasmic reticulum. oxidation of AM1c to AM1c9 in hepatocytes (alternative mechanism), no gene assigned. PMID 8595701, 8361996. Closed in the default model.
- AM1c9 (cyclosporine) [endoplasmic reticulum] -> AM1c9 (cyclosporine) [cytosol]. AM1C9CSitr, no gene assigned. Closed in the default model.
- ATP [cytosol] + H2O [cytosol] + AM1c9 (cyclosporine) [cytosol] -> ADP [cytosol] + H+ [cytosol] + Pi [cytosol] + AM1c9 (cyclosporine) [extracellular]. efflux of AM1c9-cyclosporine into bile, no gene assigned. PMID 8361996, 8595701, 3276417, 1788988. Closed in the default model.
- AM1c9 (cyclosporine) [cytosol] -> AM1c9 (cyclosporine) [extracellular]. efflux of AM1c9-cyclosporine into hepatic vein, no gene assigned. PMID 8361996, 8595701, 3276417, 1788988. Closed in the default model.
- H+ + NADPH + O2 + cyclosporine -> H2O + NADP+ + AM1c (cyclosporine) in the endoplasmic reticulum. oxidation of cyclosporine to AM1c in hepatocytes, no gene assigned. PMID 8361996, 2568911, 10503812. Closed in the default model.
- UDP-glucuronate + AM1c (cyclosporine) -> H+ + UDP + AM1c-glucuronide (cyclosporine) in the endoplasmic reticulum. glucuronidation of AM1c in hepatocytes, no gene assigned. PMID 8361996. Closed in the default model.
- AM1c (cyclosporine) [endoplasmic reticulum] -> AM1c (cyclosporine) [cytosol]. AM1CCSitr, no gene assigned. Closed in the default model.
- ATP [cytosol] + H2O [cytosol] + AM1c (cyclosporine) [cytosol] -> ADP [cytosol] + H+ [cytosol] + Pi [cytosol] + AM1c (cyclosporine) [extracellular]. efflux of AM1c-cyclosporine into bile, no gene assigned. PMID 8361996, 8595701, 3276417, 1788988. Closed in the default model.
- AM1c (cyclosporine) [cytosol] -> AM1c (cyclosporine) [extracellular]. efflux of AM1c-cyclosporine into hepatic vein, no gene assigned. PMID 8361996, 8595701, 3276417, 1788988. Closed in the default model.
- H+ + NADPH + O2 + cyclosporine -> H2O + NADP+ + AM1 (cyclosporine) in the endoplasmic reticulum. oxidation of cyclosporine to AM1 in hepatocytes (EC 1.14.13.-, 1.14.14.1), encoded by CYP3A5 or CYP3A4. PMID 8361996, 2568911, 10503812. Closed in the default model.
- AM1 (cyclosporine) [endoplasmic reticulum] -> AM1 (cyclosporine) [cytosol]. AM1CSAitr, no gene assigned. Closed in the default model.
- AM1 (cyclosporine) [cytosol] -> AM1 (cyclosporine) [extracellular]. efflux of AM1 (cyclosporine) into portal blood, no gene assigned. PMID 8849485, 1389941, 8361996, 8595701. Closed in the default model.
- ATP [cytosol] + H2O [cytosol] + AM1 (cyclosporine) [cytosol] -> ADP [cytosol] + H+ [cytosol] + Pi [cytosol] + AM1 (cyclosporine) [extracellular]. efflux of AM1-cyclosporine into bile, no gene assigned. PMID 8361996, 8595701, 3276417, 1788988. Closed in the default model.
- H+ + SAH + AM9 (cyclosporine) -> SAM + AM4N9 (cyclosporine) in the cytosol. demethylation of AM9 to AM4N9 in hepatocytes, no gene assigned. PMID 8361996, 2568911, 10503812. Closed in the default model.
- AM4N9 (cyclosporine) [cytosol] -> AM4N9 (cyclosporine) [extracellular]. efflux of AM4N9-cyclosporine into hepatic vein, no gene assigned. PMID 8361996, 8595701, 3276417, 1788988. Closed in the default model.
- ATP [cytosol] + H2O [cytosol] + AM4N9 (cyclosporine) [cytosol] -> ADP [cytosol] + H+ [cytosol] + Pi [cytosol] + AM4N9 (cyclosporine) [extracellular]. efflux of AM4N9-cyclosporine into bile, no gene assigned. PMID 8361996, 8595701, 3276417, 1788988. Closed in the default model.
- H+ + NADPH + O2 + AM4N (cyclosporine) -> H2O + NADP+ + AM4N9 (cyclosporine) in the endoplasmic reticulum. oxidation of AM4N to AM4N9 in hepatocytes, no gene assigned. PMID 8361996, 2568911, 10503812. Closed in the default model.
- AM4N9 (cyclosporine) [endoplasmic reticulum] -> AM4N9 (cyclosporine) [cytosol]. AM4N9CSitr, no gene assigned. Closed in the default model.
- H+ + SAH + cyclosporine -> SAM + AM4N (cyclosporine) in the cytosol. demethylation of cyclosporine to AM4N in hepatocytes, no gene assigned. PMID 8361996, 2568911, 10503812. Closed in the default model.
- ATP [cytosol] + H2O [cytosol] + AM4N (cyclosporine) [cytosol] -> ADP [cytosol] + H+ [cytosol] + Pi [cytosol] + AM4N (cyclosporine) [extracellular]. efflux of AM4N-cyclosporine into bile, no gene assigned. PMID 8361996, 8595701, 3276417, 1788988. Closed in the default model.
- AM4N (cyclosporine) [cytosol] -> AM4N (cyclosporine) [extracellular]. efflux of AM4N (cyclosporine) into portal blood, no gene assigned. PMID 8849485, 1389941, 8361996, 8595701. Closed in the default model.
- AM4N (cyclosporine) [cytosol] -> AM4N (cyclosporine) [endoplasmic reticulum]. AM4NCSitr, no gene assigned. Closed in the default model.
- H+ + NADPH + O2 + cyclosporine -> H2O + NADP+ + AM9 (cyclosporine) in the endoplasmic reticulum. oxidation of cyclosporine to AM9 in hepatocytes (EC 1.14.13.-, 1.14.14.1), encoded by CYP3A5 or CYP3A4. PMID 8361996, 2568911, 10503812. Closed in the default model.
- AM9 (cyclosporine) [endoplasmic reticulum] -> AM9 (cyclosporine) [cytosol]. AM9CSAitr, no gene assigned. Closed in the default model.
- ATP [cytosol] + H2O [cytosol] + AM9 (cyclosporine) [cytosol] -> ADP [cytosol] + H+ [cytosol] + Pi [cytosol] + AM9 (cyclosporine) [extracellular]. efflux of AM9-cyclosporine into bile, no gene assigned. PMID 8361996, 8595701, 3276417, 1788988. Closed in the default model.
- AM9 (cyclosporine) [cytosol] -> AM9 (cyclosporine) [extracellular]. efflux of AM9 (cyclosporine) into portal blood, no gene assigned. PMID 8849485, 1389941, 8361996, 8595701. Closed in the default model.
- H+ [extracellular] + atorvastatin-acid [extracellular] -> H+ [cytosol] + atorvastatin-acid [cytosol]. uptake of atorvastatin by enterocytes by MCT1, encoded by SLC16A1. PMID 10751037, 14695265, 9639576. Closed in the default model.
- ATP [cytosol] + H2O [cytosol] + atorvastatin-acid [cytosol] -> ADP [cytosol] + H+ [cytosol] + Pi [cytosol] + atorvastatin-acid [extracellular]. efflux of atorvastatin acid by P-gp from the enterocytes into lumen (EC 3.6.3.44), encoded by ABCB1. PMID 10751037, 15616150. Closed in the default model.
- HCO3- [cytosol] + atorvastatin-acid [extracellular] -> HCO3- [extracellular] + atorvastatin-acid [cytosol]. uptake of atorvastatin by enterocytes, encoded by SLCO2B1. Closed in the default model.
- ATP + atorvastatin-acid -> AMP + PPi + atorvastatin-lactone in the cytosol. lactonization of atorvastatin in hepatocytes, no gene assigned. PMID 11038166, 14531725, 11950779. Closed in the default model.
- H2O + atorvastatin-lactone -> H+ + atorvastatin-acid in the cytosol. conversion of lactone to acid form of atorvastatin in hepatocytes (EC 3.1.1.2), encoded by PON3. PMID 11038166, 14531725, 11950779. Closed in the default model.
- atorvastatin-acid [cytosol] -> atorvastatin-acid [endoplasmic reticulum]. ATVACIDitr, no gene assigned. Closed in the default model.
- UDP-glucuronate + atorvastatin-acid -> UDP + atorvastatin-acyl-glucuronide / G2 in the endoplasmic reticulum. glucuronidation of atorvastatin to atorvastatin acyl glucuronide (G2) in hepatocytes (EC 2.4.1.17), encoded by UGT2B7 or UGT1A1 or UGT1A8 or UGT1A3 or UGT1A4. PMID 17470524. Closed in the default model.
- atorvastatin-acyl-glucuronide / G2 -> glucuronate + atorvastatin-lactone in the endoplasmic reticulum. spontaneous conversion of glucuronide (G2) to lactone form of atorvastatin, no gene assigned. PMID 17470524. Closed in the default model.
- UDP-glucuronate + atorvastatin-lactone -> H+ + UDP + atorvastatin-lactone-ether-glucuronide / G3 in the endoplasmic reticulum. glucuronidation of atorvastatin lactone to atorvastain lactone ether glucuronide (G3) in hepatocytes (EC 2.4.1.17), encoded by UGT2B7 or UGT1A1 or UGT1A8 or UGT1A3 or UGT1A4. PMID 17470524. Closed in the default model.
- H2O + atorvastatin-lactone-ether-glucuronide / G3 -> glucuronate + atorvastatin-lactone in the endoplasmic reticulum. spontaneous conversion of atorvastain lactone ether glucuronide (G3) to atorvastatin-lactone in hepatocytes, no gene assigned. PMID 17470524. Closed in the default model.
- 2 UDP-glucuronate + atorvastatin-acid -> 2 H+ + 2 UDP + atorvastatin-ether-glucuronide -G1 in the endoplasmic reticulum. glucuronidation of atorvastatin to atorvastatin ether glucuronide (G1) in hepatocytes (EC 2.4.1.17), encoded by UGT1A9 or UGT1A3 or UGT1A4. PMID 17470524. Closed in the default model.
- 2 H2O + atorvastatin-ether-glucuronide -G1 -> 2 glucuronate + atorvastatin-acid in the endoplasmic reticulum. spontaneous conversion of atorvastatin ether glucuronide (G1) to atorvastatin-acid, no gene assigned. PMID 17470524. Closed in the default model.
- ATP [cytosol] + H2O [cytosol] + atorvastatin-lactone [cytosol] -> ADP [cytosol] + H+ [cytosol] + Pi [cytosol] + atorvastatin-lactone [extracellular]. efflux of atorvastatin lactone by P-gp from the enterocytes into lumen (EC 3.6.3.44), encoded by ABCB1. PMID 15616150. Closed in the default model.
- HCO3- [cytosol] + atorvastatin-lactone [extracellular] -> HCO3- [extracellular] + atorvastatin-lactone [cytosol]. uptake of atorvastatin-lactone into hepatocytes, encoded by SLCO1B1 or SLCO2B1. Closed in the default model.
- atorvastatin-lactone [cytosol] -> atorvastatin-lactone [endoplasmic reticulum]. ATVLACitr, no gene assigned. Closed in the default model.
- atorvastatin-lactone [extracellular] -> atorvastatin-lactone [cytosol]. passive diffusion of atorvastatin lactone into hepatocytes, no gene assigned. PMID 21710988, 14531725. Closed in the default model.
- atorvastatin-acid [extracellular] -> atorvastatin-acid [cytosol]. passive diffusion of atorvastatin into enterocytes, no gene assigned. PMID 21710988, 14531725. Closed in the default model.
- ATP [cytosol] + H2O [cytosol] + carboxy-gliclazide [cytosol] -> ADP [cytosol] + H+ [cytosol] + Pi [cytosol] + carboxy-gliclazide [extracellular]. excretion of carboxy-gliclazide into bile, no gene assigned. PMID 1794262. Closed in the default model.
- O2 + Methyl-hydroxy-gliclazide -> H+ + H2O + carboxy-gliclazide in the endoplasmic reticulum. oxidation of methyl-hydroxy-gliclazide to carboxy-gliclazide in hepatocytes, no gene assigned. PMID 18204476, 1794262, 17517049, 8825191, 3984386. Closed in the default model.
- carboxy-gliclazide [endoplasmic reticulum] -> carboxy-gliclazide [cytosol]. CRGLZitr, no gene assigned. Closed in the default model.
- carboxy-gliclazide [cytosol] -> carboxy-gliclazide [extracellular]. excretion of carboxy-gliclazide into hepatic vein, no gene assigned. PMID 8825191. Closed in the default model.
- H+ + NADPH + O2 + cerivastatin-M1 -> H2O + NADP+ + cerivastatin-M24 in the endoplasmic reticulum. hydroxylation of cerivastatin-M1 to M24 in hepatocytes (EC 1.14.14.1, 1.14.13.-), encoded by CYP2C8 or CYP3A4. PMID 10976657, 12433802, 9172950, 10976657, 20739906, 9804052, 11129127. Closed in the default model.